Path2Models BMID000000141125: Peptidoglycan biosynthesis
Organism: Haliscomenobacter hydrossis (strain ATCC 27775 / DSM 1100 / LMG 10767 / O)
14 reactions and 20 genes.
The model assigns no subsystems; reactions are grouped by the KEGG pathway of their KEGG reaction, so a group may be only a fragment of its pathway. Arrows are two-way because the pipeline did not curate directions.

reaction | equation | compartment | EC | gene rule | PMID
UDP-N-acetylmuramoyl-L-alanyl-D-glutamyl-meso-2,6-diaminoheptanedioate:D-alanyl-D-alanine ligase(ADP-forming) | H(+) + UDP-N-acetylmuramoyl-L-alanyl-D-glutamyl-6-carboxy-L-lysyl-D-alanyl-D-alanine + ADP + phosphate ⇌ UDP-N-acetylmuramoyl-L-alanyl-D-gamma-glutamyl-meso-2,6-diaminoheptanedioate(4-) + ATP + D-alanyl-D-alanine | intracellular | 6.3.2.10, 6.3.2.15 | Halhy_4800 or MetaCyc_GI21_4844_MONOMER | -
D-alanine:D-alanine ligase (ADP-forming) | H(+) + D-alanyl-D-alanine + ADP + phosphate ⇌ 2 D-alanine zwitterion + ATP | intracellular | 6.3.2.4 | Halhy_2387 or Halhy_2716 or MetaCyc_GI21_2738_MONOMER | -
UDP-N-acetylmuramoyl-L-alanyl-D-glutamyl-L-lysine:alanyl-D-alanine ligase (ADP-forming) | H(+) + ADP + UDP-N-acetyl-alpha-D-muramoyl-L-alanyl-gamma-D-glutamyl-L-lysyl-D-alanyl-D-alanine + phosphate ⇌ ATP + D-alanyl-D-alanine + UDP-N-acetylmuramoyl-L-alanyl-D-gamma-glutamyl-L-lysine(3-) | intracellular | 6.3.2.10 | Halhy_4800 | -
UDP-N-acetylmuramoyl-L-alanyl-D-glutamate:(L)-meso-2,6-diaminoheptanedioate gamma-ligase (ADP-forming) | H(+) + UDP-N-acetylmuramoyl-L-alanyl-D-gamma-glutamyl-meso-2,6-diaminoheptanedioate(4-) + ADP + phosphate ⇌ ATP + meso-2,6-diaminopimelic acid dizwitterion + UDP-N-acetylmuramoyl-L-alanyl-D-glutamate(4-) | intracellular | 6.3.2.13 | Halhy_1157 or MetaCyc_GI21_1169_MONOMER | -
UDP-N-acetylmuramoyl-L-alanine:D-glutamate ligase(ADP-forming) | H(+) + ADP + phosphate + UDP-N-acetylmuramoyl-L-alanyl-D-glutamate(4-) ⇌ UDP-N-acetylmuramoyl-L-alaninate(3-) + ATP + D-glutamate | intracellular | 6.3.2.9 | Halhy_1155 or MetaCyc_GI21_1167_MONOMER | -
UDP-N-acetylmuramate:L-alanine ligase (ADP-forming) | H(+) + UDP-N-acetylmuramoyl-L-alaninate(3-) + ADP + phosphate ⇌ ATP + L-alanine zwitterion + UDP-N-acetyl-alpha-D-muramate | intracellular | 6.3.2.8 | Halhy_1152 or MetaCyc_GI21_1164_MONOMER | -
UDP-N-acetylmuramate:NADP+ oxidoreductase | H(+) + NADH(2-) + UDP-N-acetyl-3-O-(1-carboxylatovinyl)-alpha-D-glucosamine ⇌ UDP-N-acetyl-alpha-D-muramate + NAD(+) | intracellular | 1.1.1.158 | Halhy_5127 | -
UDP-N-acetylmuramate:NADP+ oxidoreductase | H(+) + UDP-N-acetyl-3-O-(1-carboxylatovinyl)-alpha-D-glucosamine + NADPH ⇌ NADP(+) + UDP-N-acetyl-alpha-D-muramate | intracellular | 1.1.1.158 | Halhy_5127 or MetaCyc_GI21_5176_MONOMER | -
undecaprenyl-diphosphate phosphohydrolase | H2O + Undecaprenyl diphosphate ⇌ H(+) + ditrans,octacis-undecaprenyl phosphate + phosphate | intracellular | 3.6.1.27 | Halhy_0930 | -
UDPMurAc(oyl-L-Ala-D-gamma-Glu-L-Lys-D-Ala-D-Ala):undecaprenyl-phosphate phospho-N-acetylmuramoyl-pentapeptide-transferase | undecaprenyldiphosphonato-N-acetylmuramoyl-L-alanyl-D-gamma-glutamyl-L-lysyl-D-alanyl-D-alanine + UMP(2-) ⇌ UDP-N-acetyl-alpha-D-muramoyl-L-alanyl-gamma-D-glutamyl-L-lysyl-D-alanyl-D-alanine + ditrans,octacis-undecaprenyl phosphate | intracellular | 2.7.8.13 | Halhy_1156 | -
UDP-N-acetylmuramoyl-L-alanyl-gamma-D-glutamyl-meso-2,6-diaminopimeloyl-D-alanyl-D-alanine:undecaprenyl-phosphate phospho-N-acetylmuramoyl-pentapeptide-transferase | UDP-N-acetylmuramoyl-L-alanyl-D-glutamyl-6-carboxy-L-lysyl-D-alanyl-D-alanine + ditrans,octacis-undecaprenyl phosphate ⇌ N-acetylmuramoyl-L-alanyl-D-glutamyl-meso-2,6-diaminopimelyl-D-alanyl-D-alanine-diphosphoundecaprenol + UMP(2-) | intracellular | 2.7.8.13 | Halhy_1156 or MetaCyc_GI21_1168_MONOMER | -
UDP-N-acetyl-D-glucosamine:undecaprenyl-diphospho-N-acetylmuramoyl-L-alanyl-gamma-D-glutamyl-meso-2,6-diaminopimeloyl-D-alanyl-D-alanine 4-beta-N-acetylglucosaminlytransferase | H(+) + N-acetylmuramoyl-L-alanyl-D-glutamyl-meso-2,6-diaminopimelyl-D-alanyl-D-alanine-diphosphoundecaprenyl-N-acetylglucosamine + UDP ⇌ N-acetylmuramoyl-L-alanyl-D-glutamyl-meso-2,6-diaminopimelyl-D-alanyl-D-alanine-diphosphoundecaprenol + UDP-N-acetyl-alpha-D-glucosamine(2-) | intracellular | 2.4.1.227 | Halhy_1153 or MetaCyc_GI21_1165_MONOMER | -
Phosphoenolpyruvate:UDP-N-acetyl-D-glucosamine 1-carboxyvinyl-transferase | UDP-N-acetyl-alpha-D-glucosamine(2-) + phosphoenolpyruvate ⇌ UDP-N-acetyl-3-O-(1-carboxylatovinyl)-alpha-D-glucosamine + phosphate | intracellular | 2.5.1.7 | Halhy_2629 or MetaCyc_GI21_2651_MONOMER | -
UDP-N-acetyl-D-glucosamine:N-acetyl-alpha-D-muramyl(oyl-L-Ala-gamma-D-Glu-L-Lys-D-Ala-D-Ala)-diphosphoundecaprenol 4-beta-N-acetylglucosaminlytransferase | H(+) + undecaprenyldiphosphonato-N-acetyl-(N-acetylglucosaminyl)muramoyl-L-alanyl-gamma-D-glutamyl-L-lysyl-D-alanyl-D-alanine + UDP ⇌ undecaprenyldiphosphonato-N-acetylmuramoyl-L-alanyl-D-gamma-glutamyl-L-lysyl-D-alanyl-D-alanine + UDP-N-acetyl-alpha-D-glucosamine(2-) | intracellular | 2.4.1.227 | Halhy_1153 or MetaCyc_GI21_1165_MONOMER | -

Genes: Halhy_4800, MetaCyc_GI21_4844_MONOMER, Halhy_1157, MetaCyc_GI21_1169_MONOMER, Halhy_1152, MetaCyc_GI21_1164_MONOMER, Halhy_1155, MetaCyc_GI21_1167_MONOMER, Halhy_2387, Halhy_2716, MetaCyc_GI21_2738_MONOMER, Halhy_2629, MetaCyc_GI21_2651_MONOMER, Halhy_5127, MetaCyc_GI21_5176_MONOMER, Halhy_0930, Halhy_1153, MetaCyc_GI21_1165_MONOMER, Halhy_1156, MetaCyc_GI21_1168_MONOMER